Alanine, aspartate and glutamate metabolism in Hoylesella timonensis
Subsystem of 386414.5 (emmamglass/ProbioticsAndWomensHealth), a genome-scale metabolic model of Hoylesella timonensis. It holds 9 reactions and 15 genes.
The model file names no subsystems; reactions are grouped by the subsystem or pathway that their identifiers have in BiGG, VMH, KEGG or MetaCyc, so a group may be only a fragment of its pathway.
The model names genes by KEGG entries, such as poc:NCTC13071_02327. These are probably homologs, not this organism's own genes.

1. 2-oxoglutarate-glutamate aminotransferase, EC 2.6.1.1
   2-Oxoglutarate + L-Aspartate <-> L-Glutamate + Oxaloacetate  (cytosol)
   Genes: poc:NCTC13071_02327

2. Glutamate-Ammonia Ligase, EC 6.3.1.2
   ATP + NH3 + L-Glutamate -> ADP + Phosphate + L-Glutamine + H+  (cytosol)
   Genes: pru:PRU_2071 or poc:NCTC13071_00598

3. GLUN, EC 3.5.1.2, 3.5.1.38, 6.3.5.4
   H2O + L-Glutamine -> NH3 + L-Glutamate  (cytosol)
   Genes: haxi:HAALTHF_04080n or ctc:CTC_01706 or peo:AS203_04420 or poc:NCTC13071_01779

4. GOGAT, EC 1.4.1.13
   NADP + 2 L-Glutamate <-> NADPH + 2-Oxoglutarate + L-Glutamine + H+  (cytosol)
   Genes: dps:DP0632 or peo:AS203_06555

5. Glutamate Dehydrogenase 2, EC 1.4.1.3, 1.4.1.4
   H2O + NADP + L-Glutamate <-> NADPH + NH3 + 2-Oxoglutarate + H+  (cytosol)
   Genes: dps:DP0632 or mbj:KQ51_01037 or peo:AS203_06555 or pmz:HMPREF0659_A5353

6. ASNN, EC 3.5.1.1, 3.5.1.38
   L-Asparagine + H2O -> NH3 + L-Aspartate  (cytosol)
   Genes: pfus:ADJ77_08720

7. L-Aspartate ammonia-lyase, EC 3.5.1.38, 4.3.1.1
   L-Aspartate <-> NH3 + Fumarate  (cytosol)
   Genes: pit:PIN17_A0199

8. L-Aspartate:ammonia ligase (AMP-forming), EC 6.3.1.1, 6.3.5.4
   ATP + NH3 + L-Aspartate -> PPi + AMP + 2 H+ + L-Asparagine  (cytosol)
   Genes: pru:PRU_1711

9. L-ASPARTATE-OXIDASE-RXN, EC 1.4.3.16, 1.4.3.2
   H2O + O2 + L-Aspartate -> NH3 + H2O2 + Oxaloacetate  (cytosol)
   Genes: pje:CRM71_09565

Genes: poc:NCTC13071_02327, pru:PRU_2071, poc:NCTC13071_00598, pfus:ADJ77_08720, haxi:HAALTHF_04080n, ctc:CTC_01706, peo:AS203_04420, poc:NCTC13071_01779, pit:PIN17_A0199, dps:DP0632, peo:AS203_06555, mbj:KQ51_01037, pmz:HMPREF0659_A5353, pru:PRU_1711, pje:CRM71_09565